Gut microbiome atlas model msp_0578: Drug metabolism - other enzymes
Organism: [Clostridium] sp. CAG:269 (metagenomic species pangenome msp_0578)
3 reactions.
The model file names no subsystems; reactions are grouped by the subsystem or pathway that their identifiers have in BiGG, VMH, KEGG or MetaCyc, so a group may be only a fragment of its pathway.

- PRPP + 5-FU -> PPi + 5-Fluorouridine monophosphate in the cytosol. 5-fluorouridine monophosphate:diphosphate (EC 2.4.2.10), no gene assigned.
- ATP + 5-Fluorouridine <-> ADP + 5-Fluorouridine monophosphate in the cytosol. ATP:5-fluorouridine 5'-phosphotransferase (EC 2.7.1.48), no gene assigned.
- H2O + NAD + 6-Thioinosine 5'-monophosphate <-> NADH + H+ + 6-Thioxanthine 5'-monophosphate in the cytosol. 6-thioinosine 5'-monophosphate:NAD+ oxidoreductase (EC 1.1.1.205), no gene assigned.